Lactobacillus curvatus strain RI-124 (Tjmoutinho/Lactobacillus): Pyrimidine metabolism
Organism: Latilactobacillus curvatus
39 reactions and 40 genes.
The model file names no subsystems; reactions are grouped by the subsystem or pathway that their identifiers have in BiGG, VMH, KEGG or MetaCyc, so a group may be only a fragment of its pathway.

1. ATP:CMP phosphotransferase, EC 2.7.4.14, 2.7.4.25
   ATP + CMP + H+ ⇌ ADP + CDP  (cytosol)
   Genes: 28038__SBML_DOTSBML_DOT__peg.496

2. 2'-Deoxycytidine diphosphate:oxidized-thioredoxin 2'-oxidoreductase, EC 1.17.4.1
   CDP + trdrd → H2O + dCDP + trdox  (cytosol)
   Genes: (28038__SBML_DOTSBML_DOT__peg.1261 or 28038__SBML_DOTSBML_DOT__peg.1615) and (28038__SBML_DOTSBML_DOT__peg.1516 or 28038__SBML_DOTSBML_DOT__peg.1617 or 28038__SBML_DOTSBML_DOT__peg.1618) and (28038__SBML_DOTSBML_DOT__peg.1517 or 28038__SBML_DOTSBML_DOT__peg.1616)

3. ATP:dCMP phosphotransferase, EC 2.7.4.14, 2.7.4.25
   ATP + H+ + dCMP ⇌ ADP + dCDP  (cytosol)
   Genes: 28038__SBML_DOTSBML_DOT__peg.496

4. NADPH:oxidized-thioredoxin oxidoreductase, EC 1.6.4.5, 1.8.1.9
   NADPH + H+ + trdox ⇌ NADP + trdrd  (cytosol)
   Genes: 28038__SBML_DOTSBML_DOT__peg.1488 or 28038__SBML_DOTSBML_DOT__peg.535

5. 2'-Deoxyuridine 5'-triphosphate:oxydized-thioredoxin 2'-oxidoreductase, EC 1.17.4.2
   CTP + trdrd → H2O + dCTP + trdox  (cytosol)
   Genes: 28038__SBML_DOTSBML_DOT__peg.666

6. 2'-Deoxyuridine 5'-triphosphate:oxydized-thioredoxin 2'-oxidoreductase, EC 1.17.4.2
   UTP + trdrd → H2O + dUTP + trdox  (cytosol)
   Genes: 28038__SBML_DOTSBML_DOT__peg.666

7. dUTP nucleotidohydrolase, EC 3.6.1.19, 3.6.1.23
   H2O + dUTP → PPi + 2 H+ + dUMP  (cytosol)
   Genes: 28038__SBML_DOTSBML_DOT__peg.283 or 28038__SBML_DOTSBML_DOT__peg.646

8. ATP:deoxyuridine 5'-phosphotransferase, EC 2.7.1.21
   ATP + Deoxyuridine ⇌ ADP + H+ + dUMP  (cytosol)
   Genes: 28038__SBML_DOTSBML_DOT__peg.1301

9. ATP:dUMP phosphotransferase, EC 2.7.4.4, 2.7.4.9
   ATP + H+ + dUMP ⇌ ADP + dUDP  (cytosol)
   Genes: 28038__SBML_DOTSBML_DOT__peg.1701

10. 5,10-Methylenetetrahydrofolate:dUMP C-methyltransferase, EC 2.1.1.45
   5-10-Methylenetetrahydrofolate + dUMP → dTMP + Dihydrofolate  (cytosol)
   Genes: 28038__SBML_DOTSBML_DOT__peg.485

11. ATP:thymidine 5'-phosphotransferase, EC 2.7.1.21
   ATP + Thymidine ⇌ ADP + H+ + dTMP  (cytosol)
   Genes: 28038__SBML_DOTSBML_DOT__peg.1301

12. ATP:dTMP phosphotransferase, EC 2.7.4.12, 2.7.4.13, 2.7.4.9
   ATP + H+ + dTMP ⇌ ADP + dTDP  (cytosol)
   Genes: 28038__SBML_DOTSBML_DOT__peg.1841

13. 2'-Deoxyuridine 5'-diphosphate:oxidized-thioredoxin 2'-oxidoreductase, EC 1.17.4.1
   UDP + trdrd → H2O + dUDP + trdox  (cytosol)
   Genes: (28038__SBML_DOTSBML_DOT__peg.1261 or 28038__SBML_DOTSBML_DOT__peg.1615) and (28038__SBML_DOTSBML_DOT__peg.1516 or 28038__SBML_DOTSBML_DOT__peg.1617 or 28038__SBML_DOTSBML_DOT__peg.1618) and (28038__SBML_DOTSBML_DOT__peg.1517 or 28038__SBML_DOTSBML_DOT__peg.1616)

14. dCMP aminohydrolase, EC 3.5.4.12
   H2O + H+ + dCMP → NH3 + dUMP  (cytosol)
   Genes: 28038__SBML_DOTSBML_DOT__peg.360

15. (S)-Dihydroorotate amidohydrolase, EC 3.5.2.3
   H2O + S-Dihydroorotate ⇌ H+ + N-Carbamoyl-L-aspartate  (cytosol)
   Genes: 28038__SBML_DOTSBML_DOT__peg.437

16. ITP:cytidine 5'-phosphotransferase, EC 2.7.1.48
   ITP + Cytidine ⇌ CMP + H+ + IDP  (cytosol)
   Genes: 28038__SBML_DOTSBML_DOT__peg.496

17. ITP:uridine 5'-phosphotransferase, EC 2.7.1.48
   ITP + Uridine ⇌ H+ + IDP + UMP  (cytosol)
   Genes: 28038__SBML_DOTSBML_DOT__peg.1185

18. GTP:uridine 5'-phosphotransferase, EC 2.7.1.48
   GTP + Uridine ⇌ GDP + H+ + UMP  (cytosol)
   Genes: 28038__SBML_DOTSBML_DOT__peg.1185

19. ATP:UMP phosphotransferase, EC 2.7.4.14, 2.7.4.22, 2.7.4.4
   ATP + H+ + UMP ⇌ ADP + UDP  (cytosol)
   Genes: 28038__SBML_DOTSBML_DOT__peg.38 or 28038__SBML_DOTSBML_DOT__peg.1701

20. ATP:uridine 5'-phosphotransferase, EC 2.7.1.48
   ATP + Uridine ⇌ ADP + H+ + UMP  (cytosol)
   Genes: 28038__SBML_DOTSBML_DOT__peg.1185

21. GTP:cytidine 5'-phosphotransferase, EC 2.7.1.-, 2.7.1.48
   GTP + Cytidine ⇌ GDP + CMP + H+  (cytosol)
   Genes: 28038__SBML_DOTSBML_DOT__peg.1185

22. UTP:L-glutamine amido-ligase (ADP-forming), EC 6.3.4.2
   H2O + ATP + L-Glutamine + UTP → ADP + Phosphate + L-Glutamate + CTP + 2 H+  (cytosol)
   Genes: 28038__SBML_DOTSBML_DOT__peg.78

23. UTP:ammonia ligase(ADP-forming), EC 6.3.4.2
   ATP + NH3 + UTP ⇌ ADP + Phosphate + CTP + 2 H+  (cytosol)
   Genes: 28038__SBML_DOTSBML_DOT__peg.78

24. 5-Methylcytosine aminohydrolase, EC 3.5.4.1
   H2O + H+ + 5-Methylcytosine → NH3 + Thymine  (cytosol)
   Genes: 28038__SBML_DOTSBML_DOT__peg.866

25. hydrogen-carbonate:L-glutamine amido-ligase (ADP-forming, carbamate-phosphorylating), EC 6.3.5.5
   H2O + 2 ATP + L-Glutamine + H2CO3 → 2 ADP + Phosphate + L-Glutamate + 2 H+ + Carbamoylphosphate  (cytosol)
   Genes: 28038__SBML_DOTSBML_DOT__peg.438 and 28038__SBML_DOTSBML_DOT__peg.439

26. Carbamoyl-phosphate:L-aspartate carbamoyltransferase, EC 2.1.3.2
   L-Aspartate + Carbamoylphosphate → Phosphate + H+ + N-Carbamoyl-L-aspartate  (cytosol)
   Genes: 28038__SBML_DOTSBML_DOT__peg.436

27. ATP:cytidine 5'-phosphotransferase, EC 2.7.1.-, 2.7.1.213, 2.7.1.48
   ATP + Cytidine ⇌ ADP + CMP + H+  (cytosol)
   Genes: 28038__SBML_DOTSBML_DOT__peg.1185

28. UTP:cytidine 5'-phosphotransferase, EC 2.7.1.48
   UTP + Cytidine ⇌ UDP + CMP + H+  (cytosol)
   Genes: 28038__SBML_DOTSBML_DOT__peg.1185

29. Deoxycytidine aminohydrolase, EC 3.5.4.14, 3.5.4.5
   H2O + H+ + Deoxycytidine → NH3 + Deoxyuridine  (cytosol)
   Genes: 28038__SBML_DOTSBML_DOT__peg.1692

30. deoxyuridine:orthophosphate 2-deoxy-D-ribosyltransferase, EC 2.4.2.1, 2.4.2.23, 2.4.2.3
   Phosphate + Deoxyuridine ⇌ Uracil + deoxyribose-1-phosphate  (cytosol)
   Genes: 28038__SBML_DOTSBML_DOT__peg.935 or 28038__SBML_DOTSBML_DOT__peg.939

31. uracil hydro-lyase (adding D-ribose 5-phosphate;pseudouridine-5'-phosphate-forming), EC 3.2.-.-, 4.2.1.70
   Uracil + ribose-5-phosphate → H2O + Pseudouridine 5'-phosphate  (cytosol)
   Genes: (28038__SBML_DOTSBML_DOT__peg.1637 or 28038__SBML_DOTSBML_DOT__peg.247 or 28038__SBML_DOTSBML_DOT__peg.433) and 28038__SBML_DOTSBML_DOT__peg.502 and 28038__SBML_DOTSBML_DOT__peg.635

32. UMP:diphosphate phospho-alpha-D-ribosyltransferase, EC 2.4.2.9
   Uracil + PRPP → PPi + H+ + UMP  (cytosol)
   Genes: 28038__SBML_DOTSBML_DOT__peg.1296 and 28038__SBML_DOTSBML_DOT__peg.434

33. Uridine:phosphate alpha-D-ribosyltransferase, EC 2.4.2.2, 2.4.2.3
   Phosphate + Uridine ⇌ Uracil + Ribose 1-phosphate  (cytosol)
   Genes: 28038__SBML_DOTSBML_DOT__peg.939

34. Cytidine:orthophosphate alpha-D-ribosyltransferase, EC 2.4.2.2
   Phosphate + Cytidine ⇌ Cytosine + Ribose 1-phosphate  (cytosol)
   Genes: 28038__SBML_DOTSBML_DOT__peg.939

35. Cytosine aminohydrolase, EC 3.5.4.1
   H2O + H+ + Cytosine → NH3 + Uracil  (cytosol)
   Genes: 28038__SBML_DOTSBML_DOT__peg.866

36. (S)-dihydroorotate:fumarate oxidoreductase, EC 1.3.3.1, 1.3.98.1
   O2 + S-Dihydroorotate → H2O2 + Orotate  (cytosol)
   Genes: 28038__SBML_DOTSBML_DOT__peg.427

37. Orotidine-5'-phosphate:diphosphate phospho-alpha-D-ribosyl-transferase, EC 2.4.2.10
   PRPP + Orotate → PPi + H+ + Orotidylic acid  (cytosol)
   Genes: 28038__SBML_DOTSBML_DOT__peg.442 or 28038__SBML_DOTSBML_DOT__peg.1677

38. orotidine-5'-phosphate carboxy-lyase (UMP-forming), EC 4.1.1.23
   H+ + Orotidylic acid → CO2 + UMP  (cytosol)
   Genes: 28038__SBML_DOTSBML_DOT__peg.441

39. Cytidine aminohydrolase, EC 3.5.4.5
   H2O + H+ + Cytidine → NH3 + Uridine  (cytosol)
   Genes: 28038__SBML_DOTSBML_DOT__peg.1692